Fatty acid biosynthesis in Fimbriimonas ginsengisoli
Subsystem of 1005039.0 (lanl/friendlyNets), a genome-scale metabolic model of Fimbriimonas ginsengisoli. It holds 23 reactions and 6 genes.
The model file names no subsystems; reactions are grouped by the subsystem or pathway that their identifiers have in BiGG, VMH, KEGG or MetaCyc, so a group may be only a fragment of its pathway.

- (R)-3-Hydroxyoctanoyl-[acyl-carrier protein] <=> (2E)-Octenoyl-[acp] + H2O in the cytosol. (3R)-3-Hydroxybutanoyl-[acyl-carrier-protein] hydro-lyase (EC 2.3.1.85, 2.3.1.86, 4.2.1.58), encoded by MBI3721838.1.
- NADH + H+ + (2E)-Octenoyl-[acp] => Octanoyl-ACP + NAD in the cytosol. Octanoyl-[acyl-carrier protein]:malonyl-CoA C-acyltransferase(decarboxylating, oxoacyl- and enoyl-reducing) (EC 1.3.1.9, 2.3.1.86), encoded by MBI3721676.1.
- (R)-3-Hydroxybutanoyl-[acyl-carrier protein] <=> But-2-enoyl-[acyl-carrier protein] + H2O in the cytosol. (3R)-3-Hydroxybutanoyl-[acyl-carrier-protein] hydro-lyase (EC 4.2.1.58), encoded by MBI3721838.1.
- NADH + 2 H+ + But-2-enoyl-[acyl-carrier protein] => Butyryl-ACP + NAD in the cytosol. Butyryl-[acyl-carrier protein]:malonyl-CoA C-acyltransferase(decarboxylating, oxoacyl- and enoyl-reducing) (EC 1.3.1.9, 2.3.1.86), encoded by MBI3721676.1.
- (2E)-Decenoyl-[acp] + NADH + 2 H+ => Decanoyl-ACP + NAD in the cytosol. Decanoyl-[acyl-carrier protein]:malonyl-CoA C-acyltransferase(decarboxylating, oxoacyl- and enoyl-reducing) (EC 1.3.1.9, 2.3.1.86), encoded by MBI3721676.1.
- R-3-hydroxypalmitoyl-acyl-carrierprotein- + NADP <=> 3-oxohexadecanoyl-acp + NADPH in the cytosol. (3R)-3-Hydroxypalmitoyl-[acyl-carrier-protein]:NADP+ oxidoreductase (EC 1.1.1.100, 2.3.1.85, 2.3.1.86), encoded by MBI3721449.1.
- D-3-Hydroxydodecanoyl-[acp] + NADP <=> 3-oxododecanoyl-acp + NADPH in the cytosol. (3R)-3-Hydroxydodecanoyl-[acyl-carrier-protein]:NADP+ oxidoreductase (EC 1.1.1.100, 2.3.1.85, 2.3.1.86), encoded by MBI3721449.1.
- (R)-3-Hydroxydecanoyl-[acyl-carrier protein] + NADP <=> 3-oxodecanoyl-acp + NADPH + H+ in the cytosol. (3R)-3-Hydroxydecanoyl-[acyl-carrier-protein]:NADP+ oxidoreductase (EC 1.1.1.100, 2.3.1.85, 2.3.1.86), encoded by MBI3721449.1.
- D-3-Hydroxyhexanoyl-[acp] + NADP <=> 3-Oxohexanoyl-[acp] + NADPH in the cytosol. (3R)-3-Hydroxyhexanoyl-[acyl-carrier-protein]:NADP+ oxidoreductase (EC 1.1.1.100, 2.3.1.85, 2.3.1.86), encoded by MBI3721449.1.
- D-3-Hydroxyhexanoyl-[acp] <=> (2E)-Hexenoyl-[acp] + H2O in the cytosol. (3R)-3-Hydroxybutanoyl-[acyl-carrier-protein] hydro-lyase (EC 2.3.1.85, 2.3.1.86, 4.2.1.58), encoded by MBI3721838.1.
- NADH + H+ + (2E)-Hexenoyl-[acp] => Hexanoyl-ACP + NAD in the cytosol. Hexanoyl-[acyl-carrier protein]:malonyl-CoA C-acyltransferase(decarboxylating, oxoacyl- and enoyl-reducing) (EC 1.3.1.9, 2.3.1.86), encoded by MBI3721676.1.
- NADP + (R)-3-Hydroxybutanoyl-[acyl-carrier protein] <=> NADPH + Acetoacetyl-ACP in the cytosol. (3R)-3-Hydroxybutanoyl-[acyl-carrier protein]:NADP+ oxidoreductase (EC 1.1.1.100, 2.3.1.85, 2.3.1.86), encoded by MBI3721449.1.
- Palmitate + ATP + CoA => PPi + AMP + H+ + Palmitoyl-CoA in the cytosol. Palmitate:CoA ligase (AMP-forming) (EC 6.2.1.3), encoded by MBI3721947.1.
- hexadecanoyl-acp + CoA + H+ <=> Palmitoyl-CoA + ACP in the cytosol. [Acyl-carrier-protein] acetyltransferase, encoded by MBI3721450.1.
- Malonyl-CoA + H+ + ACP <=> CoA + Malonyl-acyl-carrierprotein- in the cytosol. Malonyl-CoA:[acyl-carrier-protein] S-malonyltransferase (EC 2.3.1.39, 2.3.1.85, 2.3.1.86), encoded by MBI3721450.1.
- Malonyl-acyl-carrierprotein- + Acetyl-CoA => CO2 + Acetoacetyl-ACP + CoA in the cytosol. FabH (EC 2.3.1.180), encoded by MBI3721503.1.
- NADP + HMA <=> 3-oxotetradecanoyl-acp + NADPH in the cytosol. (3R)-3-Hydroxytetradecanoyl-[acyl-carrier-protein]:NADP+ oxidoreductase (EC 1.1.1.100, 2.3.1.85, 2.3.1.86), encoded by MBI3721449.1.
- D-3-Hydroxydodecanoyl-[acp] <=> H2O + (2E)-Dodecenoyl-[acp] in the cytosol. (3R)-3-Hydroxybutanoyl-[acyl-carrier-protein] hydro-lyase (EC 2.3.1.85, 2.3.1.86, 4.2.1.58), encoded by MBI3721838.1.
- (2E)-Dodecenoyl-[acp] + NADH + 2 H+ => Dodecanoyl-ACP + NAD in the cytosol. Dodecanoyl-[acyl-carrier protein]:malonyl-CoA C-acyltransferase(decarboxylating, oxoacyl- and enoyl-reducing) (EC 1.3.1.9, 2.3.1.86), encoded by MBI3721676.1.
- NADP + (R)-3-Hydroxyoctanoyl-[acyl-carrier protein] <=> 3-oxooctanoyl-acp + NADPH + H+ in the cytosol. (3R)-3-Hydroxyoctanoyl-[acyl-carrier-protein]:NADP+ oxidoreductase (EC 1.1.1.100, 2.3.1.85, 2.3.1.86), encoded by MBI3721449.1.
- (2E)-Tetradecenoyl-[acp] + NADH + 2 H+ => NAD + Myristoyl-ACP in the cytosol. Tetradecanoyl-[acyl-carrier protein]:malonyl-CoA C-acyltransferase(decarboxylating, oxoacyl- and enoyl-reducing) (EC 1.3.1.9, 2.3.1.86), encoded by MBI3721676.1.
- R-3-hydroxypalmitoyl-acyl-carrierprotein- <=> H2O + (2E)-Hexadecenoyl-[acp] in the cytosol. (3R)-3-Hydroxypalmitoyl-[acyl-carrier-protein] hydro-lyase (EC 2.3.1.85, 2.3.1.86, 4.2.1.61), encoded by MBI3721838.1.
- (2E)-Hexadecenoyl-[acp] + NADH + H+ => NAD + hexadecanoyl-acp in the cytosol. Hexadecanoyl-[acyl-carrier protein]:malonyl-CoA C-acyltransferase(decarboxylating, oxoacyl- and enoyl-reducing) (EC 1.3.1.9, 2.3.1.86), encoded by MBI3721676.1.